Purine metabolism in Bacillus thuringiensis
Subsystem of KBase model GCF_001420855.1, a genome-scale metabolic model of Bacillus thuringiensis. It holds 61 reactions and 56 genes.
The model file names no subsystems; reactions are grouped by the subsystem or pathway that their identifiers have in BiGG, VMH, KEGG or MetaCyc, so a group may be only a fragment of its pathway.

1. ATP:AMP phosphotransferase (rxn00097_c0), EC 2.7.4.3
   ATP + AMP + H+ <=> 2 ADP  (cytosol)
   Genes: AQ980_RS00995

2. 1-(5-Phospho-D-ribosyl)-5-amino-4-imidazolecarboxylate carboxy-lyase (rxn02938_c0), EC 4.1.1.21
   H+ + 5'-Phosphoribosyl-4-carboxy-5-aminoimidazole => CO2 + AIR  (cytosol)
   Genes: (AQ980_RS28795 and AQ980_RS28800) or AQ980_RS28795 or AQ980_RS28800

3. 2-(Formamido)-N1-(5-phosphoribosyl)acetamidine cyclo-ligase (ADP-forming) (rxn02937_c0), EC 6.3.3.1
   ATP + 5'-Phosphoribosylformylglycinamidine <=> ADP + Phosphate + H+ + AIR  (cytosol)
   Genes: AQ980_RS28760

4. 2'-Deoxyguanosine 5'-triphosphate:oxydized-thioredoxin 2'-oxidoreductase (rxn05234_c0), EC 1.17.4.2
   GTP + trdrd => H2O + dGTP + trdox  (cytosol)
   Genes: AQ980_RS11720

5. ATP:dGDP phosphotransferase (rxn01353_c0), EC 2.7.4.6
   ATP + dGDP <=> ADP + dGTP  (cytosol)
   Genes: AQ980_RS21865

6. rxn04457 (rxn04457_c0)
   5-Hydroxy-2-oxo-4-ureido-2,5-dihydro-1H-imidazole-5-carboxylate => CO2 + (R)-Allantoin  (cytosol)

7. 5-phosphoribosylamine:diphosphate phospho-alpha-D-ribosyltransferase (glutamate-amidating) (rxn00790_c0), EC 2.4.2.14
   H2O + L-Glutamine + PRPP => PPi + L-Glutamate + H+ + 5-Phosphoribosylamine  (cytosol)
   Genes: AQ980_RS28765

8. 5-Phospho-D-ribosylamine:glycine ligase (ADP-forming) (rxn02895_c0), EC 6.3.4.13
   ATP + Glycine + 5-Phosphoribosylamine => ADP + Phosphate + H+ + GAR  (cytosol)
   Genes: AQ980_RS28745

9. 10-Formyltetrahydrofolate:5'-phosphoribosylglycinamide formyltransferase (rxn03004_c0), EC 2.1.2.2
   10-Formyltetrahydrofolate + GAR <=> H+ + Tetrahydrofolate + N-Formyl-GAR  (cytosol)
   Genes: AQ980_RS28755

10. 10-Formyltetrahydrofolate:5'-phosphoribosyl-5-amino-4-imidazolecarboxamide formyltransferase (rxn03137_c0), EC 2.1.2.3
   10-Formyltetrahydrofolate + AICAR <=> Tetrahydrofolate + FAICAR  (cytosol)
   Genes: AQ980_RS28750

11. IMP 1,2-hydrolase (decyclizing) (rxn00832_c0), EC 2.1.2.3, 3.5.4.10
   H2O + IMP <=> FAICAR  (cytosol)
   Genes: AQ980_RS28750

12. 5'-Phosphoribosylformylglycinamide:L-glutamine amido-ligase (ADP-forming) (rxn03084_c0), EC 6.3.5.3
   H2O + ATP + L-Glutamine + N-Formyl-GAR => ADP + Phosphate + L-Glutamate + H+ + 5'-Phosphoribosylformylglycinamidine  (cytosol)
   Genes: AQ980_RS28780 and AQ980_RS28770 and AQ980_RS28775

13. ATP:GDP phosphotransferase (rxn00237_c0), EC 2.7.4.6
   ATP + GDP <=> ADP + GTP  (cytosol)
   Genes: AQ980_RS21865

14. Adenosine 5'-monophosphate phosphohydrolase (rxn00132_c0), EC 3.1.3.5
   H2O + AMP => Phosphate + Adenosine  (cytosol)
   Genes: AQ980_RS16555 and AQ980_RS09165

15. Adenosine ribohydrolase (rxn00927_c0), EC 3.2.2.1, 3.2.2.7, 3.2.2.8
   H2O + Adenosine <=> D-Ribose + Adenine  (cytosol)
   Genes: AQ980_RS11985 and AQ980_RS03905 and AQ980_RS14330 and AQ980_RS15425 and AQ980_RS17650

16. Xanthosine ribohydrolase (rxn01545_c0), EC 3.2.2.1, 3.2.2.8
   H2O + Xanthosine <=> D-Ribose + XAN  (cytosol)
   Genes: AQ980_RS11985 and AQ980_RS03905 and AQ980_RS14330 and AQ980_RS15425 and AQ980_RS17650

17. Inosine ribohydrolase (rxn01299_c0), EC 3.2.2.1, 3.2.2.2, 3.2.2.8
   H2O + Inosine <=> D-Ribose + HYXN  (cytosol)
   Genes: AQ980_RS11985 and AQ980_RS03905 and AQ980_RS14330 and AQ980_RS15425 and AQ980_RS17650

18. Guanosine ribohydrolase (rxn01226_c0), EC 3.2.2.1, 3.2.2.8
   H2O + Guanosine <=> D-Ribose + Guanine  (cytosol)
   Genes: AQ980_RS11985 and AQ980_RS03905 and AQ980_RS14330 and AQ980_RS15425 and AQ980_RS17650

19. guanosine:phosphate alpha-D-ribosyltransferase (rxn01548_c0), EC 2.4.2.1, 2.4.2.15
   Phosphate + Guanosine <=> Guanine + Ribose 1-phosphate  (cytosol)
   Genes: AQ980_RS22120 and AQ980_RS09235 and AQ980_RS05045

20. GMP:diphosphate 5-phospho-alpha-D-ribosyltransferase (rxn00915_c0), EC 2.4.2.22, 2.4.2.7, 2.4.2.8
   PRPP + Guanine => PPi + H+ + GMP  (cytosol)
   Genes: AQ980_RS01400 and AQ980_RS05645

21. inosine-5'-phosphate:NADP+ oxidoreductase (aminating) (rxn00837_c0), EC 1.6.6.8, 1.7.1.7
   NADPH + 2 H+ + GMP => NADP + NH3 + IMP  (cytosol)
   Genes: AQ980_RS01955

22. IMP:L-aspartate ligase (GDP-forming) (rxn00838_c0), EC 6.3.4.4
   GTP + L-Aspartate + IMP => Phosphate + GDP + 2 H+ + Adenylosuccinate  (cytosol)
   Genes: AQ980_RS01870

23. N6-(1,2-dicarboxyethyl)AMP AMP-lyase (fumarate-forming) (rxn00800_c0), EC 4.3.2.2
   Adenylosuccinate <=> AMP + Fumarate  (cytosol)
   Genes: AQ980_RS28790

24. 1-(5'-Phosphoribosyl)-5-amino-4-(N-succinocarboxamide)-imidazole AMP-lyase (rxn03136_c0), EC 4.3.2.2
   SAICAR <=> H+ + Fumarate + AICAR  (cytosol)
   Genes: AQ980_RS28790

25. Inosine 5'-monophosphate phosphohydrolase (rxn00831_c0), EC 3.1.3.5, 3.1.3.99
   H2O + IMP => Phosphate + Inosine  (cytosol)
   Genes: AQ980_RS16555 and AQ980_RS09165

26. inosine:phosphate alpha-D-ribosyltransferase (rxn01358_c0), EC 2.4.2.1, 2.4.2.15
   Phosphate + Inosine <=> HYXN + Ribose 1-phosphate  (cytosol)
   Genes: AQ980_RS22120 and AQ980_RS09235 and AQ980_RS05045

27. IMP:diphosphate phospho-D-ribosyltransferase (rxn00836_c0), EC 2.4.2.8
   PRPP + HYXN => PPi + H+ + IMP  (cytosol)
   Genes: AQ980_RS01400 and AQ980_RS05645

28. IMP:NAD+ oxidoreductase (rxn00834_c0), EC 1.1.1.205
   H2O + NAD + IMP <=> NADH + H+ + XMP  (cytosol)
   Genes: AQ980_RS01700

29. Xanthosine 5'-phosphate phosphohydrolase (rxn01961_c0), EC 3.1.3.5
   H2O + XMP => Phosphate + Xanthosine  (cytosol)
   Genes: AQ980_RS16555 and AQ980_RS09165

30. Xanthosine:orthophosphate ribosyltransferase (rxn01649_c0), EC 2.4.2.-, 2.4.2.1
   Phosphate + Xanthosine <=> XAN + Ribose 1-phosphate  (cytosol)
   Genes: AQ980_RS22120 and AQ980_RS09235 and AQ980_RS05045

31. XMP:pyrophosphate phosphoribosyltransferase (rxn01544_c0), EC 2.4.2.22, 2.4.2.8
   PRPP + XAN => PPi + H+ + XMP  (cytosol)
   Genes: (AQ980_RS01400 and AQ980_RS05645) or AQ980_RS21595

32. Xanthosine-5'-phosphate:L-glutamine amido-ligase (AMP-forming) (rxn00917_c0), EC 6.3.5.2
   H2O + ATP + L-Glutamine + XMP => PPi + AMP + L-Glutamate + 3 H+ + GMP  (cytosol)

33. Guanosine 5'-monophosphate phosphohydrolase (rxn00913_c0), EC 3.1.3.5
   H2O + GMP => Phosphate + Guanosine  (cytosol)
   Genes: AQ980_RS16555 and AQ980_RS09165

34. ATP:GMP phosphotransferase (rxn00239_c0), EC 2.7.4.8
   ATP + H+ + GMP <=> ADP + GDP  (cytosol)
   Genes: AQ980_RS10365

35. Adenosine:phosphate alpha-D-ribosyltransferase (rxn01138_c0), EC 2.4.2.1
   Phosphate + Adenosine <=> Adenine + Ribose 1-phosphate  (cytosol)
   Genes: AQ980_RS22120 and AQ980_RS09235 and AQ980_RS05045

36. Adenine aminohydrolase (rxn00926_c0), EC 3.5.4.2
   H2O + H+ + Adenine => NH3 + HYXN  (cytosol)
   Genes: AQ980_RS16060

37. Deoxyinosine:orthophosphate ribosyltransferase (rxn01985_c0), EC 2.4.2.1, 2.4.2.4
   Phosphate + Deoxyinosine <=> HYXN + deoxyribose-1-phosphate  (cytosol)
   Genes: AQ980_RS22120 and AQ980_RS09235 and AQ980_RS05045

38. Deoxyadenosine:orthophosphate ribosyltransferase (rxn01859_c0), EC 2.4.2.1
   Phosphate + Deoxyadenosine <=> Adenine + deoxyribose-1-phosphate  (cytosol)
   Genes: AQ980_RS22120 and AQ980_RS09235 and AQ980_RS05045

39. AMP:diphosphate phospho-D-ribosyltransferase (rxn00139_c0), EC 2.4.2.7, 2.4.2.8
   PRPP + Adenine => PPi + AMP + H+  (cytosol)
   Genes: AQ980_RS07655

40. Deoxyguanosine:orthophosphate ribosyltransferase (rxn01446_c0), EC 2.4.2.1, 2.4.2.4
   Phosphate + Deoxyguanosine <=> Guanine + deoxyribose-1-phosphate  (cytosol)
   Genes: AQ980_RS22120 and AQ980_RS09235 and AQ980_RS05045

41. 1-(5-Phosphoribosyl)-5-amino-4-carboxyimidazole:L-aspartate ligase (ADP-forming) (rxn03147_c0), EC 6.3.2.6
   ATP + L-Aspartate + 5'-Phosphoribosyl-4-carboxy-5-aminoimidazole => ADP + Phosphate + H+ + SAICAR  (cytosol)
   Genes: AQ980_RS28785

42. ATP:IDP phosphotransferase (rxn00515_c0), EC 2.7.4.6
   ATP + IDP <=> ADP + ITP  (cytosol)
   Genes: AQ980_RS21865

43. ADPribose ribophosphohydrolase (rxn00775_c0), EC 3.6.1.-, 3.6.1.13, 3.6.1.21
   H2O + ADPribose => AMP + 2 H+ + ribose-5-phosphate  (cytosol)
   Genes: AQ980_RS09195

44. 2'-Deoxyadenosine 5'-diphosphate:oxidized-thioredoxin 2'-oxidoreductase (rxn05231_c0), EC 1.17.4.1
   ADP + trdrd => H2O + dADP + trdox  (cytosol)
   Genes: AQ980_RS22660 and AQ980_RS22655

45. ATP:dAMP phosphotransferase (rxn01127_c0), EC 2.7.4.11, 2.7.4.3
   ATP + H+ + dAMP <=> ADP + dADP  (cytosol)
   Genes: AQ980_RS00995

46. ATP:dADP phosphotransferase (rxn00839_c0), EC 2.7.4.6
   ATP + dADP <=> ADP + dATP  (cytosol)
   Genes: AQ980_RS21865

47. ATP:sulfate adenylyltransferase (rxn00379_c0), EC 2.7.7.4
   ATP + Sulfate <=> PPi + APS  (cytosol)
   Genes: AQ980_RS22315

48. ATP:adenylylsulfate 3'-phosphotransferase (rxn00361_c0), EC 2.7.1.25
   ATP + APS <=> ADP + 3-phosphoadenylylsulfate + H+  (cytosol)
   Genes: AQ980_RS22310

49. ATP:GTP 3'-diphosphotransferase (rxn00303_c0), EC 2.7.6.5
   ATP + GTP <=> AMP + 2 H+ + Guanosine 5'-triphosphate,3'-diphosphate  (cytosol)
   Genes: AQ980_RS07660 or (AQ980_RS23405 and AQ980_RS07975)

50. ATP diphosphate-lyase (cyclizing; 3',5'-cyclic-AMP-forming) (rxn00065_c0), EC 4.6.1.1
   ATP => PPi + H+ + cAMP  (cytosol)
   Genes: AQ980_RS23415 or AQ980_RS23415

51. Urea amidohydrolase (rxn00101_c0), EC 3.5.1.5
   H2O + 2 H+ + Urea => CO2 + 2 NH3  (cytosol)
   Genes: (AQ980_RS11525 and AQ980_RS11520 and AQ980_RS11515) or (AQ980_RS11540 and AQ980_RS11545 and AQ980_RS11530 and AQ980_RS11535)

52. 2',3'-Cyclic AMP 3'-nucleotidohydrolase (rxn02521_c0), EC 3.1.4.16
   H2O + 2',3'-Cyclic AMP => H+ + 3'-AMP  (cytosol)
   Genes: AQ980_RS14615 and AQ980_RS11240 and AQ980_RS09055

53. 2',3'-Cyclic GMP 3'-nucleotidohydrolase (rxn03483_c0), EC 3.1.4.16
   H2O + 2',3'-Cyclic GMP => H+ + Gp  (cytosol)
   Genes: AQ980_RS14615 and AQ980_RS11240 and AQ980_RS09055

54. 2'-Deoxyguanosine 5'-diphosphate:oxidized-thioredoxin 2'-oxidoreductase (rxn05233_c0), EC 1.17.4.1
   GDP + trdrd => H2O + dGDP + trdox  (cytosol)
   Genes: AQ980_RS22660 and AQ980_RS22655

55. ATP:(d)GMP phosphotransferase (rxn01509_c0), EC 2.7.4.12, 2.7.4.8
   ATP + H+ + dGMP <=> ADP + dGDP  (cytosol)
   Genes: AQ980_RS10365

56. ATP:carbamate phosphotransferase (rxn00114_c0), EC 2.7.2.2
   ATP + CO2 + NH3 <=> ADP + 2 H+ + Carbamoylphosphate  (cytosol)
   Genes: AQ980_RS28075

57. 2'-Deoxyadenosine 5'-triphosphate:oxydized-thioredoxin 2'-oxidoreductase (rxn05232_c0), EC 1.17.4.2
   ATP + trdrd => H2O + dATP + trdox  (cytosol)
   Genes: AQ980_RS11720

58. 2'-Deoxyguanosine 5'-monophosphate phosphohydrolase (rxn01445_c0), EC 3.1.3.5
   H2O + dGMP => Phosphate + Deoxyguanosine  (cytosol)
   Genes: AQ980_RS16555 and AQ980_RS09165

59. ATP:deoxyguanosine 5'-phosphotransferase (rxn01444_c0), EC 2.7.1.113
   ATP + Deoxyguanosine <=> ADP + H+ + dGMP  (cytosol)
   Genes: AQ980_RS01665 and AQ980_RS01660

60. ATP:deoxyadenosine 5'-phosphotransferase (rxn01508_c0), EC 2.7.1.76
   ATP + Deoxyadenosine <=> ADP + H+ + dAMP  (cytosol)
   Genes: AQ980_RS01665 and AQ980_RS01660

61. 2'-Deoxyadenosine 5'-monophosphate phosphohydrolase (rxn01507_c0), EC 3.1.3.5
   H2O + dAMP => Phosphate + Deoxyadenosine  (cytosol)
   Genes: AQ980_RS16555 and AQ980_RS09165

Genes: AQ980_RS01400, AQ980_RS05645, AQ980_RS22120, AQ980_RS09235, AQ980_RS05045, AQ980_RS28790, AQ980_RS22310, AQ980_RS01955, AQ980_RS00995, AQ980_RS16060, AQ980_RS16555, AQ980_RS09165, AQ980_RS28795, AQ980_RS28800, AQ980_RS11720, AQ980_RS01665, AQ980_RS01660, AQ980_RS11985, AQ980_RS03905, AQ980_RS14330, AQ980_RS15425, AQ980_RS17650, AQ980_RS07655, AQ980_RS28765, AQ980_RS21865, AQ980_RS01870, AQ980_RS10365, AQ980_RS28785, AQ980_RS21595, AQ980_RS28750, AQ980_RS09195, AQ980_RS28745, AQ980_RS22660, AQ980_RS22655, AQ980_RS22315, AQ980_RS07660, AQ980_RS23405, AQ980_RS07975, AQ980_RS23415, AQ980_RS11525, AQ980_RS11520, AQ980_RS11515, AQ980_RS11540, AQ980_RS11545, AQ980_RS11530, AQ980_RS11535, AQ980_RS28760, AQ980_RS14615, AQ980_RS11240, AQ980_RS09055, AQ980_RS01700, AQ980_RS28780, AQ980_RS28770, AQ980_RS28775, AQ980_RS28075, AQ980_RS28755